Fatty acid biosynthesis in Klebsiella pneumoniae subsp. pneumoniae (strain ATCC 700721 / MGH 78578)
Subsystem of Path2Models BMID000000140525, a genome-scale metabolic model of Klebsiella pneumoniae subsp. pneumoniae (strain ATCC 700721 / MGH 78578). It holds 43 reactions and 17 genes.
The model assigns no subsystems; reactions are grouped by the KEGG pathway of their KEGG reaction, so a group may be only a fragment of its pathway. Arrows are two-way because the pipeline did not curate directions.

1. Hexadecanoyl-[acyl-carrier protein]:malonyl-CoA C-acyltransferase(decarboxylating, oxoacyl- and enoyl-reducing) (MNXR1835_i), EC 1.3.1.9, 2.3.1.86
   H(+) + NADH(2-) + trans-Hexadec-2-enoyl-[acp] <-> NAD(+) + palmitoyl-[acyl-carrier protein]  (intracellular)
   Genes: KPN_01760 or KPN_01284
   KEGG R04969

2. R07762 (MNXR36453_i), EC 2.3.1.179, 2.3.1.199, 2.3.1.41
   CO(2) + 3-Oxostearoyl-[acp] + holo-[acyl-carrier protein] <-> carboxyacetyl-[acyl-carrier protein] + palmitoyl-[acyl-carrier protein]  (intracellular)
   Genes: KPN_01093 or KPN_01777 or KPN_02713
   KEGG R07762

3. Hexadecanoyl-[acyl-carrier protein:malonyl-CoA C-acyltransferase(decarboxylating, oxoacyl- and enoyl-reducing and thioester-hydrolysing) (MNXR1836_i), EC 1.3.1.10, 2.3.1.85
   H(+) + trans-Hexadec-2-enoyl-[acp] + NADPH <-> NADP(+) + palmitoyl-[acyl-carrier protein]  (intracellular)
   Genes: KPN_01284 or KPN_01760
   KEGG R04970

4. R07763 (MNXR192_i), EC 1.1.1.100
   H(+) + 3-Oxostearoyl-[acp] + NADPH <-> 3-Hydroxyoctadecanoyl-[acp] + NADP(+)  (intracellular)
   Genes: KPN_01091 or KPN_01694
   KEGG R07763

5. R07764 (MNXR148_i), EC 4.2.1.134
   H2O + (2E)-Octadecenoyl-[acp] <-> 3-Hydroxyoctadecanoyl-[acp]  (intracellular)
   Genes: KPN_00193
   KEGG R07764

6. (3R)-3-Hydroxypalmitoyl-[acyl-carrier-protein]:NADP+ oxidoreductase (MNXR190_i), EC 1.1.1.100, 2.3.1.85, 2.3.1.86
   H(+) + 3-oxopalmitoyl-[acyl-carrier protein] + NADPH <-> (3R)-3-Hydroxypalmitoyl-[acyl-carrier protein] + NADP(+)  (intracellular)
   Genes: KPN_01091 or KPN_01694
   KEGG R04543

7. (3R)-3-Hydroxypalmitoyl-[acyl-carrier-protein] hydro-lyase (MNXR146_i), EC 2.3.1.85, 2.3.1.86, 4.2.1.59, 4.2.1.61
   H2O + trans-Hexadec-2-enoyl-[acp] <-> (3R)-3-Hydroxypalmitoyl-[acyl-carrier protein]  (intracellular)
   Genes: KPN_00193 or KPN_00983
   KEGG R04544

8. (3R)-3-Hydroxytetradecanoyl-[acyl-carrier-protein]:NADP+ oxidoreductase (MNXR188_i), EC 1.1.1.100, 2.3.1.85, 2.3.1.86
   H(+) + 3-Oxotetradecanoyl-[acp] + NADPH <-> (3R)-3-Hydroxytetradecanoyl-[acyl-carrier protein] + NADP(+)  (intracellular)
   Genes: KPN_01091 or KPN_01694
   KEGG R04566

9. (3R)-3-Hydroxypalmitoyl-[acyl-carrier-protein] hydro-lyase (MNXR144_i), EC 2.3.1.85, 2.3.1.86, 4.2.1.59, 4.2.1.61
   H2O + trans-Tetradec-2-enoyl-[acp] <-> (3R)-3-Hydroxytetradecanoyl-[acyl-carrier protein]  (intracellular)
   Genes: KPN_00193 or KPN_00983
   KEGG R04568

10. (3R)-3-Hydroxydodecanoyl-[acyl-carrier-protein]:NADP+ oxidoreductase (MNXR186_i), EC 1.1.1.100, 2.3.1.85, 2.3.1.86
   H(+) + 3-Oxododecanoyl-[acp] + NADPH <-> (R)-3-Hydroxydodecanoyl-[acp] + NADP(+)  (intracellular)
   Genes: KPN_01091 or KPN_01694
   KEGG R04964

11. (3R)-3-Hydroxybutanoyl-[acyl-carrier-protein] hydro-lyase (MNXR142_i), EC 2.3.1.85, 2.3.1.86, 4.2.1.58, 4.2.1.59, 4.2.1.60, 4.2.1.61
   H2O + trans-Dodec-2-enoyl-[acp] <-> (R)-3-Hydroxydodecanoyl-[acp]  (intracellular)
   Genes: KPN_00193 or KPN_00983
   KEGG R04965

12. (3R)-3-Hydroxydecanoyl-[acyl-carrier-protein]:NADP+ oxidoreductase (MNXR185_i), EC 1.1.1.100, 2.3.1.85, 2.3.1.86
   H(+) + 3-Oxodecanoyl-[acp] + NADPH <-> (3R)-3-Hydroxydecanoyl-[acyl-carrier protein] + NADP(+)  (intracellular)
   Genes: KPN_01091 or KPN_01694
   KEGG R04534

13. (3R)-3-Hydroxybutanoyl-[acyl-carrier-protein] hydro-lyase (MNXR141_i), EC 2.3.1.85, 2.3.1.86, 4.2.1.58, 4.2.1.59, 4.2.1.60, 4.2.1.61
   H2O + trans-Dec-2-enoyl-[acp] <-> (3R)-3-Hydroxydecanoyl-[acyl-carrier protein]  (intracellular)
   Genes: KPN_00193 or KPN_00983
   KEGG R04535

14. (3R)-3-Hydroxyoctanoyl-[acyl-carrier-protein]:NADP+ oxidoreductase (MNXR196_i), EC 1.1.1.100, 2.3.1.85, 2.3.1.86
   H(+) + 3-Oxooctanoyl-[acp] + NADPH <-> (3R)-3-Hydroxyoctanoyl-[acyl-carrier protein] + NADP(+)  (intracellular)
   Genes: KPN_01091 or KPN_01694
   KEGG R04536

15. (3R)-3-Hydroxybutanoyl-[acyl-carrier-protein] hydro-lyase (MNXR152_i), EC 2.3.1.85, 2.3.1.86, 4.2.1.58, 4.2.1.59, 4.2.1.61
   H2O + trans-Oct-2-enoyl-[acp] <-> (3R)-3-Hydroxyoctanoyl-[acyl-carrier protein]  (intracellular)
   Genes: KPN_00193 or KPN_00983
   KEGG R04537

16. (3R)-3-Hydroxyhexanoyl-[acyl-carrier-protein]:NADP+ oxidoreductase (MNXR195_i), EC 1.1.1.100, 2.3.1.85, 2.3.1.86
   H(+) + 3-Oxohexanoyl-[acp] + NADPH <-> (R)-3-Hydroxyhexanoyl-[acp] + NADP(+)  (intracellular)
   Genes: KPN_01091 or KPN_01694
   KEGG R04953

17. (3R)-3-Hydroxybutanoyl-[acyl-carrier-protein] hydro-lyase (MNXR151_i), EC 2.3.1.85, 2.3.1.86, 4.2.1.58, 4.2.1.59
   H2O + trans-Hex-2-enoyl-[acp] <-> (R)-3-Hydroxyhexanoyl-[acp]  (intracellular)
   Genes: KPN_00193 or KPN_00983
   KEGG R04954

18. (3R)-3-Hydroxybutanoyl-[acyl-carrier protein]:NADP+ oxidoreductase (MNXR15709_i), EC 1.1.1.100, 2.3.1.85, 2.3.1.86
   H(+) + acetoacetyl-[acyl-carrier protein] + NADPH <-> NADP(+) + (3R)-3-Hydroxybutanoyl-[acyl-carrier protein]  (intracellular)
   Genes: KPN_01091 or KPN_01694
   KEGG R04533

19. (3R)-3-Hydroxybutanoyl-[acyl-carrier-protein] hydro-lyase (MNXR7646_i), EC 4.2.1.58, 4.2.1.59
   H2O + But-2-enoyl-[acyl-carrier protein] <-> (3R)-3-Hydroxybutanoyl-[acyl-carrier protein]  (intracellular)
   Genes: KPN_00193 or KPN_00983
   KEGG R04428

20. Tetradecanoyl-[acyl-carrier protein]:malonyl-CoA C-acyltransferase(decarboxylating, oxoacyl- and enoyl-reducing and thioester-hydrolysing) (MNXR1832_i), EC 1.3.1.10, 2.3.1.85
   H(+) + trans-Tetradec-2-enoyl-[acp] + NADPH <-> NADP(+) + myristoyl-[acyl-carrier protein]  (intracellular)
   Genes: KPN_01284 or KPN_01760
   KEGG R04967

21. Tetradecanoyl-[acyl-carrier protein]:malonyl-CoA C-acyltransferase(decarboxylating, oxoacyl- and enoyl-reducing) (MNXR1831_i), EC 1.3.1.9, 2.3.1.86
   H(+) + NADH(2-) + trans-Tetradec-2-enoyl-[acp] <-> myristoyl-[acyl-carrier protein] + NAD(+)  (intracellular)
   Genes: KPN_01760 or KPN_01284
   KEGG R04966

22. Tetradecanoyl-[acyl-carrier protein]:malonyl-[acyl-carrier-protein] C-acyltransferase (decarboxylating) (MNXR36129_i), EC 2.3.1.179, 2.3.1.180, 2.3.1.41, 2.3.1.85, 2.3.1.86
   CO(2) + 3-oxopalmitoyl-[acyl-carrier protein] + holo-[acyl-carrier protein] <-> carboxyacetyl-[acyl-carrier protein] + myristoyl-[acyl-carrier protein]  (intracellular)
   Genes: KPN_01093 or KPN_01777 or KPN_02713
   KEGG R04968

23. Acyl-[acyl-carrier-protein]:malonyl-[acyl-carrier-protein] C-acyltransferase (decarboxylating) (MNXR36022_i), EC 2.3.1.179, 2.3.1.180, 2.3.1.41, 2.3.1.85, 2.3.1.86
   acetyl-[acyl-carrier protein] + carboxyacetyl-[acyl-carrier protein] <-> acetoacetyl-[acyl-carrier protein] + CO(2) + holo-[acyl-carrier protein]  (intracellular)
   Genes: KPN_01089 or KPN_02713 or KPN_01093 or KPN_01777
   KEGG R04355

24. acetyl-CoA:[acyl-carrier-protein] S-acetyltransferase (MNXR35617_i), EC 2.3.1.179, 2.3.1.180, 2.3.1.38, 2.3.1.41, 2.3.1.85, 2.3.1.86
   CoA + acetyl-[acyl-carrier protein] <-> acetyl-CoA(4-) + holo-[acyl-carrier protein]  (intracellular)
   Genes: KPN_01089
   KEGG R01624

25. dodecanoyl-[acyl-carrier-protein]:malonyl-[acyl-carrier-protein] C-acyltransferase (decarboxylating) (MNXR54913_i), EC 2.3.1.179, 2.3.1.180, 2.3.1.41, 2.3.1.85, 2.3.1.86
   CO(2) + 3-Oxotetradecanoyl-[acp] + holo-[acyl-carrier protein] <-> carboxyacetyl-[acyl-carrier protein] + a dodecanoyl-[acp]  (intracellular)
   Genes: KPN_01093 or KPN_01777 or KPN_02713
   KEGG R04726

26. Dodecanoyl-[acyl-carrier protein]:malonyl-CoA C-acyltransferase(decarboxylating, oxoacyl- and enoyl-reducing) (MNXR55308_i), EC 1.3.1.9, 2.3.1.86
   H(+) + NADH(2-) + trans-Dodec-2-enoyl-[acp] <-> a dodecanoyl-[acp] + NAD(+)  (intracellular)
   Genes: KPN_01760 or KPN_01284
   KEGG R04724

27. Dodecanoyl-[acyl-carrier protein]: malonyl-CoA C-acyltransferase(decarboxylating, oxoacyl- and enoyl-reducing and thioester-hydrolysing) (MNXR55309_i), EC 1.3.1.10, 2.3.1.85
   H(+) + trans-Dodec-2-enoyl-[acp] + NADPH <-> NADP(+) + a dodecanoyl-[acp]  (intracellular)
   Genes: KPN_01284 or KPN_01760
   KEGG R04725

28. Decanoyl-[acyl-carrier protein]:malonyl-CoA C-acyltransferase(decarboxylating, oxoacyl- and enoyl-reducing and thioester-hydrolysing) (MNXR1826_i), EC 1.3.1.10, 2.3.1.85
   H(+) + trans-Dec-2-enoyl-[acp] + NADPH <-> decanoyl-[acyl-carrier protein] + NADP(+)  (intracellular)
   Genes: KPN_01284 or KPN_01760
   KEGG R04962

29. Decanoyl-[acyl-carrier protein]:malonyl-CoA C-acyltransferase(decarboxylating, oxoacyl- and enoyl-reducing) (MNXR1825_i), EC 1.3.1.9, 2.3.1.86
   H(+) + NADH(2-) + trans-Dec-2-enoyl-[acp] <-> decanoyl-[acyl-carrier protein] + NAD(+)  (intracellular)
   Genes: KPN_01760 or KPN_01284
   KEGG R04961

30. Decanoyl-[acyl-carrier protein]:malonyl-[acyl-carrier-protein] C-acyltransferase (decarboxylating) (MNXR36128_i), EC 2.3.1.179, 2.3.1.180, 2.3.1.41, 2.3.1.85, 2.3.1.86
   CO(2) + 3-Oxododecanoyl-[acp] + holo-[acyl-carrier protein] <-> decanoyl-[acyl-carrier protein] + carboxyacetyl-[acyl-carrier protein]  (intracellular)
   Genes: KPN_01093 or KPN_01777 or KPN_02713
   KEGG R04963

31. Octanoyl-[acyl-carrier protein]:malonyl-[acyl-carrier-protein] C-acyltransferase (decarboxylating) (MNXR36127_i), EC 2.3.1.179, 2.3.1.180, 2.3.1.41, 2.3.1.85, 2.3.1.86
   CO(2) + 3-Oxodecanoyl-[acp] + holo-[acyl-carrier protein] <-> carboxyacetyl-[acyl-carrier protein] + octanoyl-[acyl-carrier protein]  (intracellular)
   Genes: KPN_01093 or KPN_01777 or KPN_02713
   KEGG R04960

32. hexanoyl-[acyl-carrier protein]:malonyl-[acyl-carrier-protein] C-acyltransferase (decarboxylating) (MNXR36126_i), EC 2.3.1.179, 2.3.1.180, 2.3.1.41, 2.3.1.85, 2.3.1.86
   CO(2) + 3-Oxooctanoyl-[acp] + holo-[acyl-carrier protein] <-> carboxyacetyl-[acyl-carrier protein] + Hexanoyl-[acp]  (intracellular)
   Genes: KPN_01093 or KPN_01777 or KPN_02713
   KEGG R04957

33. Hexanoyl-[acyl-carrier protein]:malonyl-CoA C-acyltransferase(decarboxylating, oxoacyl- and enoyl-reducing) (MNXR1845_i), EC 1.3.1.9, 2.3.1.86
   H(+) + NADH(2-) + trans-Hex-2-enoyl-[acp] <-> Hexanoyl-[acp] + NAD(+)  (intracellular)
   Genes: KPN_01760 or KPN_01284
   KEGG R04955

34. Hexanoyl-[acyl-carrier protein]:oxoacyl- and enoyl-reducing and thioester-hydrolysing) (MNXR1846_i), EC 1.3.1.10, 2.3.1.85
   H(+) + trans-Hex-2-enoyl-[acp] + NADPH <-> Hexanoyl-[acp] + NADP(+)  (intracellular)
   Genes: KPN_01284 or KPN_01760
   KEGG R04956

35. Octanoyl-[acyl-carrier protein]:malonyl-CoA C-acyltransferase(decarboxylating, oxoacyl- and enoyl-reducing and thioester-hydrolysing) (MNXR1848_i), EC 1.3.1.10, 2.3.1.85
   H(+) + trans-Oct-2-enoyl-[acp] + NADPH <-> NADP(+) + octanoyl-[acyl-carrier protein]  (intracellular)
   Genes: KPN_01284 or KPN_01760
   KEGG R04959

36. Butyryl-[acyl-carrier protein]:malonyl-CoA C-acyltransferase(decarboxylating, oxoacyl- and enoyl-reducing and thioester-hydrolysing) (MNXR1844_i), EC 1.3.1.10
   H(+) + But-2-enoyl-[acyl-carrier protein] + NADPH <-> Butyryl-[acp] + NADP(+)  (intracellular)
   Genes: KPN_01284 or KPN_01760
   KEGG R04430

37. Butyryl-[acyl-carrier protein]:malonyl-CoA C-acyltransferase(decarboxylating, oxoacyl- and enoyl-reducing) (MNXR1843_i), EC 1.3.1.9, 2.3.1.86
   H(+) + NADH(2-) + But-2-enoyl-[acyl-carrier protein] <-> Butyryl-[acp] + NAD(+)  (intracellular)
   Genes: KPN_01760 or KPN_01284
   KEGG R04429

38. butyryl-[acyl-carrier protein]:malonyl-[acyl-carrier-protein] C-acyltransferase (decarboxylating) (MNXR36125_i), EC 2.3.1.179, 2.3.1.180, 2.3.1.41, 2.3.1.85, 2.3.1.86
   CO(2) + 3-Oxohexanoyl-[acp] + holo-[acyl-carrier protein] <-> carboxyacetyl-[acyl-carrier protein] + Butyryl-[acp]  (intracellular)
   Genes: KPN_01093 or KPN_01777 or KPN_02713
   KEGG R04952

39. Malonyl-CoA:[acyl-carrier-protein] S-malonyltransferase (MNXR35619_i), EC 2.3.1.0, 2.3.1.39, 2.3.1.85, 2.3.1.86
   CoA + carboxyacetyl-[acyl-carrier protein] <-> malonyl-CoA(5-) + holo-[acyl-carrier protein]  (intracellular)
   Genes: KPN_01090 or KPN_01558
   KEGG R01626

40. Acetyl-CoA:carbon-dioxide ligase (ADP-forming) (MNXR358_i), EC 6.4.1.2
   H(+) + malonyl-CoA(5-) + ADP + phosphate <-> acetyl-CoA(4-) + ATP + bicarbonate  (intracellular)
   Genes: KPN_00198 or KPN_02706 or KPN_03664 or KPN_03665
   KEGG R00742

41. Octanoyl-[acyl-carrier protein]:malonyl-CoA C-acyltransferase(decarboxylating, oxoacyl- and enoyl-reducing) (MNXR1847_i), EC 1.3.1.9, 2.3.1.86
   H(+) + NADH(2-) + trans-Oct-2-enoyl-[acp] <-> NAD(+) + octanoyl-[acyl-carrier protein]  (intracellular)
   Genes: KPN_01760 or KPN_01284
   KEGG R04958

42. R07765 (MNXR1839_i), EC 1.3.1.93
   H(+) + NADH(2-) + (2E)-Octadecenoyl-[acp] <-> Octadecanoyl-[acyl-carrier protein] + NAD(+)  (intracellular)
   Genes: KPN_01284 or KPN_01760
   KEGG R07765

43. Palmitate:CoA ligase (AMP-forming) (MNXR2003_i), EC 6.2.1.12, 6.2.1.3
   diphosphate(3-) + AMP + palmitoyl-CoA <-> palmitate + CoA + ATP  (intracellular)
   Genes: KPN_02322
   KEGG R01280

Genes: KPN_01760, KPN_01284, KPN_00193, KPN_01093, KPN_01777, KPN_02713, KPN_01091, KPN_01694, KPN_01089, KPN_00983, KPN_01090, KPN_01558, KPN_02322, KPN_00198, KPN_02706, KPN_03664, KPN_03665